One subsystem of blankName (saracardoso/Metabolic_Models), a genome-scale metabolic model of Homo sapiens: 11 reactions and 8 genes.

reaction | equation | compartment | EC | gene rule | PMID
MAR06393 | hydroxide + monodehydroascorbate → dehydroascorbic acid + H2O | cytosol | - | - | 11160563 Closed in the default model.
MAR06394 | ascorbate + lipoic acid ⇌ dehydroascorbic acid + dihydrolipoate | cytosol | 1.8.5.- | - | 11160563
MAR06396 | dehydroascorbic acid + H+ + NADPH → ascorbate + NADP+ | cytosol | - | GLRX2 or GLRX | -
MAR08619 | ascorbate + 2 H+ + 2 O2- → dehydroascorbic acid + 2 H2O2 | cytosol | - | - | - Closed in the default model.
MAR08620 | dehydroascorbic acid + 2 GSH → ascorbate + GSSG | cytosol | - | - | - Closed in the default model.
MAR08621 | dehydroascorbic acid + H2O → 2,3-diketo-L-gulonate | cytosol | - | - | - Closed in the default model.
MAR08624 | 2,3-diketo-L-gulonate + H2O2 → 2 H+ + oxalate + threonate | cytosol | - | - | - Closed in the default model.
MAR08345 | D-glucurono-6,3-lactone + H2O → glucuronate + H+ | endoplasmic reticulum | - | - | - Closed in the default model.
MAR08346 | H2O + L-gulono-1,4-lactone → H+ + L-gulonate | endoplasmic reticulum | - | RGN | - Closed in the default model.
MAR08348 | D-glucurono-6,3-lactone + H+ + NADPH → L-gulono-1,4-lactone + NADP+ | cytosol | - | - | - Closed in the default model.
MAR08349 | D-glucurono-6,3-lactone + 2 H2O + NAD+ → D-glucarate + 3 H+ + NADH | cytosol | 1.2.1.3 | ALDH3A2 or ALDH2 or ALDH1B1 or ALDH9A1 or ALDH7A1 | - Closed in the default model.

Genes: GLRX2, GLRX, RGN, ALDH3A2, ALDH2, ALDH1B1, ALDH9A1, ALDH7A1

Subsystem: Ascorbate and aldarate metabolism